One subsystem of bg11-EX_photon_e:706.676-1_a_sunrise_30Context_Model (extrevaro/e-merlin), a genome-scale metabolic model of an organism or community that the file does not name: 3 reactions and 3 genes.
The model file names no subsystems; reactions are grouped by the subsystem or pathway that their identifiers have in BiGG, VMH, KEGG or MetaCyc, so a group may be only a fragment of its pathway.

1. Acid phosphatase (FMN), EC 3.1.3.102, 3.1.3.2
   H2O + FMN C17H19N4O9P => Phosphate + Riboflavin C17H20N4O6  (cytosol)
   Genes: SGL_RS18120

2. GTP cyclohydrolase II
   3 H2O + GTP C10H12N5O14P3 => 2 H+ + Diphosphate + 2 5 Diamino 6 hydroxy 4 5 phosphoribosylamino pyrimidine C9H14N5O8P + Formate  (cytosol)
   Genes: SGL_RS10240

3. Diaminohydroxyphosphoribosylaminopyrimidine deaminase
   H2O + H+ + 2 5 Diamino 6 hydroxy 4 5 phosphoribosylamino pyrimidine C9H14N5O8P => Ammonium + 5-Amino-6-(5'-phosphoribosylamino)uracil  (cytosol)
   Genes: SGL_RS13965

Genes: SGL_RS18120, SGL_RS10240, SGL_RS13965

Subsystem: Riboflavin metabolism